Streptomyces coelicolor A3(2) (ModelSEED/ProjectNotebooks), a genome-scale metabolic model of Streptomyces coelicolor A3(2): subsystems with one or two reactions
The model file names no subsystems; reactions are grouped by the subsystem or pathway that their identifiers have in BiGG, VMH, KEGG or MetaCyc, so a group may be only a fragment of its pathway.

- H+ + ATP + Lipoate <-> PPi + Lipoyl-AMP in the cytosol. ATP:lipoate adenylyltransferase (EC 2.7.7.63), encoded by peg_6361.
Subsystem: Lipoic acid metabolism

- NAD + CoA + ACTN <-> NADH + Acetaldehyde + Acetyl-CoA + H+ in the cytosol. Acetoin dehydrogenase (EC 2.3.1.190), encoded by peg_1235 and peg_1237 and peg_1236.
Subsystem: acetoin degradation

- Pyruvate + L-Aspartate4-semialdehyde -> 2 H2O + H+ + Dihydrodipicolinate in the cytosol. L-Aspartate-4-semialdehyde hydro-lyase (adding pyruvate and (EC 4.2.1.52), encoded by peg_5693 or peg_1879.
Subsystem: L-lysine biosynthesis I

- Undecaprenylphosphate + UDP-N-acetylglucosamine <-> Undecaprenyl diphospho N-acetyl-glucosamine + UMP in the cytosol. UDP-N-acetylglucosamine:undecaprenylphosphate N-acetylglucosamine -1-phosphate transferase (EC 2.7.8.33), encoded by peg_5317.
Subsystem: enterobacterial common antigen biosynthesis

- 2-Aminoadipate 6-semialdehyde -> H2O + delta1-Piperideine-6-L-carboxylate + H+ in the cytosol. 2-Aminoadipate 6-semialdehyde (EC 1.4.1.18), spontaneous (no gene).
Subsystem: Tropane, piperidine and pyridine alkaloid biosynthesis

- Farnesyldiphosphate + Isopentenyldiphosphate -> PPi + trans,trans,cis-Geranylgeranyl diphosphate in the cytosol. Farnesyl diphosphate:Isopentenyl diphosphate farnesyl transferase (EC 2.5.1.-), encoded by peg_2474 or peg_3815.
Subsystem: rubber biosynthesis

- H+ + Acetoacetate + CoA + ATP -> PPi + AMP + Acetoacetyl-CoA in the cytosol. Acetoacetate:CoA ligase (AMP-forming) (EC 6.2.1.16), encoded by peg_1360 or peg_6141.
Subsystem: Butanoate metabolism

- Phosphoenolpyruvate + Glycerone <-> Glycerone-phosphate + Pyruvate in the cytosol. Phosphoenolpyruvate:glycerone phosphotransferase (EC 2.7.1.121), encoded by peg_7007 and peg_7008 and peg_7006.
Subsystem: glycerol degradation V

- Acetyl-CoA + H+ + Phosphate <-> Acetylphosphate + CoA in the cytosol. Acetyl-CoA:orthophosphate acetyltransferase (EC 2.3.1.8), encoded by peg_5377.
- H+ + Acetate + ATP <-> Acetylphosphate + ADP in the cytosol. ATP:acetate phosphotransferase (EC 2.7.2.1, 2.7.2.15), encoded by peg_5376.
Subsystem: Taurine and hypotaurine metabolism

- H2O [cytosol] + Molybdate [extracellular space] + ATP [cytosol] -> ADP [cytosol] + Molybdate [cytosol] + H+ [cytosol] + Phosphate [cytosol]. molybdate transport via ABC system (EC 3.6.3.29, 3.A.1.8.-), encoded by peg_3663 and peg_3661 and peg_3662.
Subsystem: molybdenum cofactor biosynthesis

- H2O + Ubiquinone-8 + Pyruvate -> CO2 + Ubiquinol-8 + Acetate in the cytosol. pyruvate oxidase (EC 1.2.2.2, 1.2.5.1), encoded by peg_6100.
Subsystem: pyruvate to cytochrome bo oxidase electron transfer

- H2O + GSH <-> L-Glutamate + Cys-Gly in the cytosol. glutathione hydralase (periplasmic) (EC 2.3.2.2, 3.4.19.13), encoded by peg_5892 or peg_6345 or peg_6382.
- H2O + Cys-Gly <-> Glycine + L-Cysteine in the cytosol. membrane alanyl aminopeptidase (EC 3.4.11.1, 3.4.11.2, 3.4.11.23), encoded by peg_2144 or peg_2231 or peg_6347 or peg_4679.
Subsystem: Glutathione metabolism

- Undecaprenyl diphospho N-acetyl-glucosamine + UDP-N-acetyl-D-mannosamine <-> UDP + N-Acetyl-beta-D-mannosaminyl-1,4-N-acetyl-D- glucosaminyldiphosphoundecaprenol in the cytosol. UDP-N-acetyl-D-mannosamine:N-acetyl-beta-D- (EC 2.4.1.187), encoded by INITIAL.
Subsystem: poly(ribitol phosphate) wall teichoic acid biosynthesis I (B. subtilis)

- NADH + SALC + 2 H+ + O2 -> CO2 + H2O + Catechol + NAD in the cytosol. salicylate,NADH:oxygen oxidoreductase (1-hydroxylating, (EC 1.14.13.1), encoded by peg_3205.
Subsystem: Dioxin degradation

- L-3-Cyanoalanine + L-Glutamate <-> H2O + gamma-Glutamyl-beta-cyanoalanine in the cytosol. (5-Glutamyl)-peptide:amino-acid 5-glutamyltransferase (EC 2.3.2.2), encoded by peg_5892 or peg_6345 or peg_6382.
Subsystem: Cyanoamino acid metabolism

- H2O + Isochorismate -> 2,3-Dihydro-2,3-dihydroxybenzoate_C7H7O4 + Pyruvate in the cytosol. Isochorismate pyruvate-hydrolase (EC 3.3.2.1), encoded by peg_2295.
- Isochorismate -> SALC + Pyruvate in the cytosol. rxn04454 (EC 4.2.99.21), encoded by peg_7334.
Subsystem: Biosynthesis of siderophore group nonribosomal peptides

- H2O + 4-Nitrophenyl phosphate -> H+ + PNP + Phosphate in the cytosol. 4-Nitrophenyl phosphate phosphohydrolase (EC 3.1.3.1, 3.1.3.2, 3.1.3.41), encoded by peg_300.
Subsystem: Aminobenzoate degradation

- NADH + Ubiquinone-8 + H+ -> Ubiquinol-8 + NAD in the cytosol. NADH dehydrogenase (ubiquinone-8 ) (EC 1.6.5.2, 1.6.5.3, 1.6.5.9), encoded by peg_6434 or peg_7035 or peg_4075 or peg_3053 or peg_7253 or peg_138.
- Succinate + Ubiquinone-8 <-> Fumarate + Ubiquinol-8 in the cytosol. succinate dehydrogenase (irreversible) (EC 1.3.5.1, 1.3.99.1), encoded by peg_4810 or peg_890 or peg_889 or peg_7043 or peg_4811 or peg_4812 or peg_4813 or peg_5062 or peg_5061.
Subsystem: aerobic respiration I (cytochrome c)

- 5-Carboxymethyl-2-hydroxymuconate <-> 5-Carboxy-2-oxohept-3-enedioate in the cytosol. 5-Carboxymethyl-2-hydroxymuconate (EC 5.3.3.10), encoded by peg_5498.
- 2,4-Dihydroxyhept-2-enedioate -> H2O + 2-Oxohept-3-enedioate in the cytosol. rxn02883 (EC 4.2.1.-), encoded by peg_7823 or peg_8067.
Subsystem: Tyrosine metabolism

- Isopentenyldiphosphate + Geranylgeranyl diphosphate -> PPi + pendp in the cytosol. GGTT (EC 2.5.1.81), encoded by peg_6700 or peg_5205 or peg_4538.
Subsystem: ophiobolin F biosynthesis

- Ubiquinone-8 + Glycerol-3-phosphate -> Glycerone-phosphate + Ubiquinol-8 in the cytosol. glycerol-3-phosphate dehydrogenase (ubiquinone-8) (EC 1.1.5.3, 1.1.99.5), encoded by peg_1628.
- Glycerol-3-phosphate + 2-Demethylmenaquinone 8 -> Glycerone-phosphate + 2-Demethylmenaquinol 8 in the cytosol. glycerol-3-phosphate dehydrogenase (demethylmenaquinone-8) (EC 1.1.5.3, 1.1.99.5), encoded by peg_1628.
Subsystem: glycerol-3-phosphate to cytochrome bo oxidase electron transfer

- Ubiquinone-8 + S-Dihydroorotate -> Ubiquinol-8 + Orotate in the cytosol. dihydoorotic acid dehydrogenase (quinone8) (EC 1.3.3.1, 1.3.5.2), encoded by peg_1449.
Subsystem: superpathway of histidine, purine, and pyrimidine biosynthesis

- L-Alanine <-> D-Alanine in the cytosol. L-Alanine racemase (EC 5.1.1.1), encoded by peg_4700.
- ATP + 2 D-Alanine -> Ala-Ala + ADP + H+ + Phosphate in the cytosol. D-AlanineD-Alanine ligase (ADP-forming) (EC 6.3.2.4), encoded by peg_5513 or peg_3552.
Subsystem: D-Alanine metabolism

- H2O + 3-Hydroxy-L-kynurenine -> 3-Hydroxyanthranilate + L-Alanine + H+ in the cytosol. 3-Hydroxy-L-kynurenine hydrolase (EC 3.7.1.3), encoded by peg_3602.
- L-Tryptophan + O2 -> N-Formylkynurenine in the cytosol. L-tryptophan:oxygen 2,3-oxidoreductase (decyclizing) (EC 1.13.11.11, 1.13.11.52), encoded by peg_3603.
Subsystem: Tryptophan metabolism

- D-glucose-6-phosphate + UDP-glucose <-> UDP + Trehalose 6-phosphate in the cytosol. UDPglucose:D-glucose-6-phosphate 1-alpha-D-glucosyltransferase (EC 2.4.1.15), encoded by peg_4246.
Subsystem: trehalose biosynthesis I

- NADP + D-glucose-6-phosphate <-> 6-phospho-D-glucono-1-5-lactone + H+ + NADPH in the cytosol. D-Glucose-6-phosphate:NADP+ 1-oxoreductase (EC 1.1.1.363, 1.1.1.49), encoded by peg_1904 or peg_6598.
Subsystem: pentose phosphate pathway (oxidative branch) I

- trdrd + 3-phosphoadenylylsulfate -> Adenosine 3-5-bisphosphate + Sulfite + trdox in the cytosol. adenosine 3',5'-bisphosphate,sulfite:oxidized-thioredoxin oxidoreductase (EC 1.8.4.8), encoded by peg_6045.
Subsystem: Sulfur metabolism

- NADH + (2E)-Hexenoyl-CoA + H+ -> Hexanoyl-CoA + NAD in the cytosol. acyl-CoA dehydrogenase (hexanoyl-CoA) (EC 1.3.1.44), encoded by peg_1395 or peg_6724 or peg_4337 or peg_3013 or peg_1668 or peg_2743.
Subsystem: pyruvate fermentation to hexanol (engineered)

- H+ + CoA + ATP + ocdca -> PPi + AMP + strcoa in the cytosol. fatty-acid--CoA ligase (octadecanoate) (EC 6.2.1.3), encoded by peg_287 or peg_2097 or peg_4458 or peg_3396 or peg_2685 or peg_2526 or peg_6141 or peg_7178 or peg_7263 or peg_6490 or peg_6727 or peg_6903.
- H+ + CoA + ATP + Myristic acid -> PPi + AMP + Myristoyl-CoA in the cytosol. fatty-acid--CoA ligase (tetradecanoate) (EC 6.2.1.3), encoded by peg_287 or peg_2097 or peg_4458 or peg_3396 or peg_2685 or peg_2526 or peg_6141 or peg_7178 or peg_7263 or peg_6490 or peg_6727 or peg_6903.
Subsystem: long-chain fatty acid activation

- NADH + 2 H+ + O2 + 1-Hydroxy-2-naphthoate -> CO2 + H2O + 1,2-Naphthalenediol + NAD in the cytosol. rxn03906 (EC 1.14.13.1, 1.14.13.135), encoded by peg_3205.
Subsystem: Polycyclic aromatic hydrocarbon degradation

- H2O + GTP -> H+ + Formate + 7,8-Dihydroneopterin 3'-triphosphate in the cytosol. GTP 7,8-8,9-dihydrolase (EC 3.5.4.16), encoded by peg_3363.
Subsystem: superpathway of chorismate metabolism

- Succinate + FAD <-> Fumarate + FADH2 in the cytosol. Succinate:(acceptor) oxidoreductase (EC 1.3.99.1), encoded by peg_4810 or peg_7043 or peg_4811 or peg_4812 or peg_4813.
Subsystem: Carbon fixation pathways in prokaryotes

- NADH + H+ + FMN -> NAD + flavin_mononucleotide reduced_C17H22N4O9P in the cytosol. FMNH2:NAD+ oxidoreductase (EC 1.5.1.-, 1.5.1.29, 1.5.1.39), encoded by peg_3255.
- H+ + FMN + NADPH -> NADP + flavin_mononucleotide reduced_C17H22N4O9P in the cytosol. FMNH2:NADP+ oxidoreductase (EC 1.5.1.-, 1.5.1.29, 1.5.1.38), encoded by peg_3255.
Subsystem: Butirosin and neomycin biosynthesis

- ATP + Sedoheptulose7-phosphate <-> ADP + Sedoheptulose 1,7-bisphosphate in the cytosol. ATP:Sedoheptulose 7-phosphate 1-phosphotransferase (EC 2.7.1.11), encoded by peg_5378 or peg_2085 or peg_1181.
Subsystem: sedoheptulose bisphosphate bypass

- 4 H+ [extracellular space] + ADP [cytosol] + Phosphate [cytosol] <-> H2O [cytosol] + 3 H+ [cytosol] + ATP [cytosol]. ATP synthase (four protons for one ATP) (EC 3.6.3.14, 7.1.2.2), encoded by peg_5325 and peg_5324 and peg_5326 and peg_5321 and peg_5320 and peg_5323 and peg_5322 and peg_5318 and peg_5319.
Subsystem: ATP biosynthesis

- H2O + PPi -> 2 H+ + 2 Phosphate in the cytosol. Pyrophosphate phosphohydrolase (EC 3.6.1.1), encoded by peg_3369.
Subsystem: (aminomethyl)phosphonate degradation

- L-2-Amino-acetoacetate + H+ -> CO2 + Aminoacetone in the cytosol. L-2-amino-3-oxobutanoate decarboxylation (spontaneous), spontaneous (no gene).
Subsystem: aminopropanol phosphate biosynthesis II

- Glycerol [cytosol] <-> Glycerol [extracellular space]. glycerol transport in/out via diffusion reversible, encoded by peg_4013 or peg_1626.
Subsystem: glycerol degradation I